One subsystem of Path2Models BMID000000141795, a genome-scale metabolic model of Thermococcus gammatolerans (strain DSM 15229 / JCM 11827 / EJ3): 1 reaction and 1 gene.
The model assigns no subsystems; reactions are grouped by the KEGG pathway of their KEGG reaction, so a group may be only a fragment of its pathway. Arrows are two-way because the pipeline did not curate directions.

reaction | equation | compartment | EC | gene rule | PMID
(1S,2R)-1-C-(indol-3-yl)glycerol 3-phosphate D-glyceraldehyde-3-phosphate-lyase | indole + D-glyceraldehyde 3-phosphate <=> (1S,2R)-1-C-(indol-3-yl)glycerol 3-phosphate(2-) | intracellular | 4.1.2.8, 4.2.1.20 | MetaCyc_GHFT_1846_MONOMER | -

Subsystem: Benzoxazinoid biosynthesis